diethylphosphate degradation in Nostoc punctiforme
Subsystem of Nostoc-punctiforme (paromita98/RECONSTRUCTION-OF-GENOME-SCALE-METABOLIC-MODEL), a genome-scale metabolic model of Nostoc punctiforme. It holds 5 reactions and 5 genes.

1. Glycerone phosphate phosphohydrolase (alkaline optimum) (rxn00743_c0), EC 3.1.3.1
   H2O + Glycerone-phosphate → Phosphate + Glycerone  (cytosol)
   Genes: NC_010628_1_1111771_1112565 or NC_010628_1_1190062_1190964 or NC_010628_1_1496413_1494581 or NC_010628_1_1599687_1601207 or NC_010628_1_351137_349569
   KEGG R01010; MetaNetX MNXR95764

2. thiamin monophosphate phosphohydrolase (rxn01539_c0), EC 3.1.3.1
   H2O + Thiamine phosphate → Phosphate + Thiamin  (cytosol)
   Genes: NC_010628_1_1111771_1112565 or NC_010628_1_1190062_1190964 or NC_010628_1_1496413_1494581 or NC_010628_1_1599687_1601207 or NC_010628_1_351137_349569
   KEGG R02135; MetaNetX MNXR104823

3. 4-Nitrophenyl phosphate phosphohydrolase (rxn02166_c0), EC 3.1.3.1
   H2O + 4-Nitrophenyl phosphate → Phosphate + PNP  (cytosol)
   Genes: NC_010628_1_1111771_1112565 or NC_010628_1_1190062_1190964 or NC_010628_1_1496413_1494581 or NC_010628_1_1599687_1601207 or NC_010628_1_351137_349569
   KEGG R03024; MetaNetX MNXR107896

4. 2-Amino-4-hydroxy-6-(erythro-1,2,3-trihydroxypropyl) dihydropteridine triphosphate phosphohydrolase (alkaline optimum) (rxn03167_c0), EC 3.1.3.1
   3 H2O + 7,8-Dihydroneopterin 3'-triphosphate → 3 Phosphate + 2 H+ + Dihydroneopterin  (cytosol)
   Genes: NC_010628_1_1111771_1112565 or NC_010628_1_1190062_1190964 or NC_010628_1_1496413_1494581 or NC_010628_1_1599687_1601207 or NC_010628_1_351137_349569
   MetaNetX MNXR95665

5. alkaline phosphatase (rxn25123_c0), EC 3.1.3.1
   H2O + ethylphosphate → Phosphate + Ethanol  (cytosol)
   Genes: NC_010628_1_1111771_1112565 or NC_010628_1_1190062_1190964 or NC_010628_1_1496413_1494581 or NC_010628_1_1599687_1601207 or NC_010628_1_351137_349569